One subsystem of 1403335.5 (emmamglass/PATHGENN), a genome-scale metabolic model of Porphyromonas gingivalis 381: 12 reactions and 9 genes.
The model file names no subsystems; reactions are grouped by the subsystem or pathway that their identifiers have in BiGG, VMH, KEGG or MetaCyc, so a group may be only a fragment of its pathway.
Identifiers like alus:STSP2_02529 are KEGG genes, often of other species, which seem to stand in for this genome's matching genes.

1. Lactose galactohydrolase, EC 3.2.1.108
   beta-Lactose + H2O ⇌ beta D-Galactose + ALPHA-D-GLUCOSE  (cytosol)
   Genes: alus:STSP2_02529 or pgn:PGN_0701 or pgn:PGN_1045

2. Sucrose Alpha-Glucohydrolase, EC 3.2.1.10, 3.2.1.20, 3.2.1.26
   Sucrose + H2O ⇌ D-Fructose + ALPHA-D-GLUCOSE  (cytosol)
   Genes: bvs:BARVI_12955

3. Melibiose Galactohydrolase, EC 3.2.1.22
   Melibiose + H2O ⇌ alpha-D-Galactose + ALPHA-D-GLUCOSE  (cytosol)
   Genes: pgn:PGN_2032

4. R06070, EC 3.2.1.-, 3.2.1.22
   Melitose + H2O ⇌ Sucrose + alpha-D-Galactose  (cytosol)
   Genes: pgn:PGN_2032

5. R03634, EC 3.2.1.22
   Stachyose + H2O ⇌ Melitose + alpha-D-Galactose  (cytosol)
   Genes: pgn:PGN_2032

6. 4-epimerase, EC 5.1.3.2
   UDP-glucose ⇌ UDP-galactose  (cytosol)
   Genes: pgn:PGN_1614 or pgn:PGN_1886 or tcb:TCARB_0883

7. Manninotriose Galactohydrolase, EC 3.2.1.22
   Manninotriose + H2O ⇌ Galactose + Melibiose  (cytosol)
   Genes: pgn:PGN_2032

8. ATP:D-galactose 1-phosphotransferase, EC 2.7.1.6
   ATP + Galactose ⇌ D-Galactose 1-phosphate + ADP + H+  (cytosol)
   Genes: pgn:PGN_0484

9. Galactosylglycerol Galactohydrolase, EC 3.2.1.22
   Galactosylglycerol + H2O ⇌ Glycerol + Galactose  (cytosol)
   Genes: pgn:PGN_2032

10. Melibiitol Galactohydrolase, EC 3.2.1.22
   Melibiitol + H2O ⇌ Sorbitol + Galactose  (cytosol)
   Genes: pgn:PGN_2032

11. Epimelibiose Galactohydrolase, EC 3.2.1.22
   Epimelibiose + H2O ⇌ D-Mannose + Galactose  (cytosol)
   Genes: pgn:PGN_2032

12. 3-O-Alpha-D-Galactosyl-1D-Myo-Inositol Galactohydrolase, EC 3.2.1.22
   Galactinol + H2O ⇌ Galactose + L-Inositol  (cytosol)
   Genes: pgn:PGN_2032

Genes: alus:STSP2_02529, pgn:PGN_0701, pgn:PGN_1045, pgn:PGN_1614, pgn:PGN_1886, tcb:TCARB_0883, pgn:PGN_0484, bvs:BARVI_12955, pgn:PGN_2032

Subsystem: Galactose metabolism